One subsystem of lane122s000524_shovill (franciscozorrilla/soil_auxo), a genome-scale metabolic model of an organism or community that the file does not name: 4 reactions and 5 genes.
The model file names no subsystems; reactions are grouped by the subsystem or pathway that their identifiers have in BiGG, VMH, KEGG or MetaCyc, so a group may be only a fragment of its pathway.

1. R R  butanediol dehydrogenase, EC 1.1.1.4
   R R 2 3 Butanediol + Nicotinamide adenine dinucleotide <-> R Acetoin + H+ + Nicotinamide adenine dinucleotide - reduced  (cytosol)
   Genes: contig00009_137

2. Butyrate kinase, EC 2.7.2.7
   ATP + Butyrate (n-C4:0) <-> ADP + Butanoyl phosphate  (cytosol)
   Genes: contig00002_414

3. Phosphate butyryltransferase, EC 2.3.1.19
   Butanoyl-CoA + Phosphate <-> Butanoyl phosphate + Coenzyme A  (cytosol)
   Genes: contig00002_416 or contig00007_106

4. HCO3 equilibration reaction, EC 4.2.1.1
   CO2 + H2O <-> H+ + Bicarbonate  (cytosol)
   Genes: contig00011_112 (can also be spontaneous)

Subsystem: Butanoate metabolism